One subsystem of S79_minglc_871_04-11-2021 (andreas-wagner-uzh/community-assembly-2022), a genome-scale metabolic model of an organism or community that the file does not name: 7 reactions.
The model file names no subsystems; reactions are grouped by the subsystem or pathway that their identifiers have in BiGG, VMH, KEGG or MetaCyc, so a group may be only a fragment of its pathway.

- NAD + 7alpha-Hydroxycholesterol -> NADH + H+ + 7alpha-Hydroxycholest-4-en-3-one in the cytosol. cholest-5-ene-3beta,7alpha-diol:NAD+ 3-oxidoreductase, no gene assigned.
- H2O + Taurochenodeoxycholate -> taur + Chenodeoxycholate in the cytosol. chenodeoxycholoyltaurine amidohydrolase, no gene assigned.
- taur + Choloyl-CoA -> CoA + Taurocholate in the cytosol. Choloyl-CoA:glycine N-choloyltransferase, no gene assigned.
- CoA + Chenodeoxycholate <-> H2O + Chenodeoxycholoyl-CoA in the cytosol. chenodeoxycholoyl-CoA hydrolase, no gene assigned.
- ATP + CoA + Cholate <-> PPi + AMP + Choloyl-CoA in the cytosol. Cholate:CoA ligase (AMP-forming), no gene assigned.
- NADPH + O2 + H+ + 3alpha,7alpha,12alpha-Trihydroxy-5beta-cholestan-26-al -> H2O + NADP + 3alpha,7alpha,12alpha-Trihydroxy-5beta-cholestanate in the cytosol. 3alpha,7alpha,12alpha-trihydroxy-5beta-cholestanoate,NADPH:oxygenoxidoreductase (26-hydroxylating), no gene assigned.
- H2O + Chenodeoxyglycocholate -> Glycine + Chenodeoxycholate in the cytosol. Glycochenodeoxycholate amidohydrolase, no gene assigned.

Subsystem: Primary bile acid biosynthesis